One subsystem of EcuniculiEC3 (maureencarey/paradigm), a genome-scale metabolic model of an organism or community that the file does not name: 3 reactions and 1 gene.
The model file names no subsystems; reactions are grouped by the subsystem or pathway that their identifiers have in BiGG, VMH, KEGG or MetaCyc, so a group may be only a fragment of its pathway.

- Ferredoxin (reduced form 4:2) + 3 H+ + Nicotinamide adenine dinucleotide - reduced → Ferredoxin (oxidized form 4:2) + 2 Hydrogen + Nicotinamide adenine dinucleotide in the cytoplasm. Ferredoxin NADH linked hydrogenase, encoded by AEWR_050970-t26_1-p1. MetaNetX MNXR100759.
- Ferredoxin (reduced form 4:2) + 2 H+ → Ferredoxin (oxidized form 4:2) + Hydrogen in the cytoplasm. Official Name Ferredoxin hydrogenase, encoded by AEWR_050970-t26_1-p1. MetaNetX MNXR100761.
- 3 ADP [cytoplasm] + 10 H+ [extracellular] + 3 Phosphate [cytoplasm] → 3 ATP [cytoplasm] + 3 H2O [cytoplasm] + 7 H+ [cytoplasm]. ATP synthase (10 protons for three ATP), no gene assigned. MetaNetX MNXR96134.

Subsystem: Energy Metabolism